One subsystem of target_model_Cluster03_t1pks (kaist-sbml/gem), a genome-scale metabolic model of an organism or community that the file does not name: 228 reactions and 83 genes (part 2 of 3).

reaction | equation | compartment | EC | gene rule | PMID
3-oxoacyl-[acyl-carrier-protein] synthase (iso-C14:0) | H+ + Isododecanoyl-ACP (iso-C12:0ACP) + Malonyl-[acyl-carrier protein] → acyl carrier protein + 3-Oxoisotetradecanoyl-[acyl-carrier protein] + CO2 | cytoplasm | - | SAP1_RS14805 or SAP1_RS12450 or SAP1_RS29905 or SAP1_RS18985 or SAP1_RS15360 or SAP1_RS12025 or SAP1_RS14805 or SAP1_RS14810 or SAP1_RS18960 or SAP1_RS12450 or SAP1_RS29905 or SAP1_RS18985 or SAP1_RS12445 or SAP1_RS15360 or SAP1_RS12025 or SAP1_RS00960 | -
3-oxoacyl-[acyl-carrier-protein] reductase (iso-C14:0) | H+ + NADPH + 3-Oxoisotetradecanoyl-[acyl-carrier protein] ⇌ NADP+ + (R)-3-Hydroxyisotetradecanoyl-[acyl-carrier protein] | cytoplasm | - | SAP1_RS18925 or SAP1_RS36100 or SAP1_RS10165 or SAP1_RS31685 or SAP1_RS33310 or SAP1_RS34140 or SAP1_RS18390 or SAP1_RS31985 or SAP1_RS34650 or SAP1_RS12505 or SAP1_RS18925 or SAP1_RS36100 or SAP1_RS32025 or SAP1_RS10165 or SAP1_RS13080 or SAP1_RS33310 or SAP1_RS34140 or SAP1_RS30350 or SAP1_RS12505 or SAP1_RS33175 or SAP1_RS37075 or SAP1_RS05195 or SAP1_RS10165 | -
3-hydroxyacyl-[acyl-carrier-protein] dehydratase (iso-C14:0) | (R)-3-Hydroxyisotetradecanoyl-[acyl-carrier protein] → trans-isoetradec-2-enoyl-[acyl-carrier protein] + H2O | cytoplasm | - | - | -
enoyl-[acyl-carrier-protein] reductase (NADH) (iso-C14:0) | H+ + trans-isoetradec-2-enoyl-[acyl-carrier protein] + NADH → Isomyristoyl-ACP (iso-C14:0ACP) + NAD+ | cytoplasm | - | SAP1_RS12040 or SAP1_RS33315 | -
3-oxoacyl-[acyl-carrier-protein] synthase (iso-C16:0) | H+ + Isomyristoyl-ACP (iso-C14:0ACP) + Malonyl-[acyl-carrier protein] → 3-Oxoisohexadecanoyl-[acyl-carrier protein] + acyl carrier protein + CO2 | cytoplasm | - | SAP1_RS14805 or SAP1_RS12450 or SAP1_RS29905 or SAP1_RS18985 or SAP1_RS15360 or SAP1_RS12025 or SAP1_RS14805 or SAP1_RS14810 or SAP1_RS18960 or SAP1_RS12450 or SAP1_RS29905 or SAP1_RS18985 or SAP1_RS12445 or SAP1_RS15360 or SAP1_RS12025 or SAP1_RS00960 | -
3-oxoacyl-[acyl-carrier-protein] reductase (iso-C16:0) | H+ + NADPH + 3-Oxoisohexadecanoyl-[acyl-carrier protein] ⇌ R-3-hydroxyisopalmitoyl-[acyl-carrier protein] + NADP+ | cytoplasm | - | SAP1_RS18925 or SAP1_RS36100 or SAP1_RS10165 or SAP1_RS31685 or SAP1_RS33310 or SAP1_RS34140 or SAP1_RS18390 or SAP1_RS31985 or SAP1_RS34650 or SAP1_RS12505 or SAP1_RS18925 or SAP1_RS36100 or SAP1_RS32025 or SAP1_RS10165 or SAP1_RS13080 or SAP1_RS33310 or SAP1_RS34140 or SAP1_RS30350 or SAP1_RS12505 or SAP1_RS33175 or SAP1_RS37075 or SAP1_RS05195 or SAP1_RS10165 | -
3-hydroxyacyl-[acyl-carrier-protein] dehydratase (iso-C16:0) | R-3-hydroxyisopalmitoyl-[acyl-carrier protein] → H2O + trans-isohexadec-2-enoyl-[acyl-carrier protein] | cytoplasm | - | - | -
enoyl-[acyl-carrier-protein] reductase (NADH) (iso-C16:0) | trans-isohexadec-2-enoyl-[acyl-carrier protein] + NADH + H+ → NAD+ + Isopalmitoyl-ACP (iso-C16:0ACP) | cytoplasm | - | SAP1_RS12040 or SAP1_RS33315 | -
3-oxoacyl-[acyl-carrier-protein] synthase (iso-C18:0) | H+ + Malonyl-[acyl-carrier protein] + Isopalmitoyl-ACP (iso-C16:0ACP) → acyl carrier protein + 3-Oxoisooctadecanoyl-[acyl-carrier protein] + CO2 | cytoplasm | - | SAP1_RS14805 or SAP1_RS12450 or SAP1_RS29905 or SAP1_RS18985 or SAP1_RS15360 or SAP1_RS12025 or SAP1_RS14805 or SAP1_RS14810 or SAP1_RS18960 or SAP1_RS12450 or SAP1_RS29905 or SAP1_RS18985 or SAP1_RS12445 or SAP1_RS15360 or SAP1_RS12025 or SAP1_RS00960 | -
3-oxoacyl-[acyl-carrier-protein] reductase (iso-C18:0) | 3-Oxoisooctadecanoyl-[acyl-carrier protein] + H+ + NADPH ⇌ (R)-3-Hydroxyisooctadecanoyl-[acyl-carrier protein] + NADP+ | cytoplasm | - | SAP1_RS18925 or SAP1_RS36100 or SAP1_RS10165 or SAP1_RS31685 or SAP1_RS33310 or SAP1_RS34140 or SAP1_RS18390 or SAP1_RS31985 or SAP1_RS34650 or SAP1_RS12505 or SAP1_RS18925 or SAP1_RS36100 or SAP1_RS32025 or SAP1_RS10165 or SAP1_RS13080 or SAP1_RS33310 or SAP1_RS34140 or SAP1_RS30350 or SAP1_RS12505 or SAP1_RS33175 or SAP1_RS37075 or SAP1_RS05195 or SAP1_RS10165 | -
enoyl-[acyl-carrier-protein] reductase (NADPH) (iso-C16:0) | trans-isohexadec-2-enoyl-[acyl-carrier protein] + NADPH + H+ → Isopalmitoyl-ACP (iso-C16:0ACP) + NADP+ | cytoplasm | - | SAP1_RS12040 or SAP1_RS33315 | -
enoyl-[acyl-carrier-protein] reductase (NADPH) (iso-C14:0) | trans-isoetradec-2-enoyl-[acyl-carrier protein] + H+ + NADPH → Isomyristoyl-ACP (iso-C14:0ACP) + NADP+ | cytoplasm | - | SAP1_RS12040 or SAP1_RS33315 | -
enoyl-[acyl-carrier-protein] reductase (NADPH) (iso-C12:0) | H+ + NADPH + trans-isododec-2-enoyl-[acyl-carrier protein] → Isododecanoyl-ACP (iso-C12:0ACP) + NADP+ | cytoplasm | - | SAP1_RS12040 or SAP1_RS33315 | -
enoyl-[acyl-carrier-protein] reductase (NADPH) (iso-C10:0) | trans-isodec-2-enoyl-[acyl-carrier protein] + NADPH + H+ → NADP+ + Isodecanoyl-ACP (iso-C10:0ACP) | cytoplasm | - | SAP1_RS12040 or SAP1_RS33315 | -
enoyl-[acyl-carrier-protein] reductase (NADPH) (iso-C8:0) | NADPH + trans-isooct-2-enoyl-[acyl-carrier protein] + H+ → Isooctanoyl-ACP (iso-C8:0ACP) + NADP+ | cytoplasm | - | SAP1_RS12040 or SAP1_RS33315 | -
enoyl-[acyl-carrier-protein] reductase (NADPH) (iso-C6:0) | H+ + NADPH + trans-isohex-2-enoyl-[acyl-carrier protein] → Isohexanoyl-ACP (iso-C6:0ACP) + NADP+ | cytoplasm | - | SAP1_RS12040 or SAP1_RS33315 | -
3-oxoacyl-[acyl-carrier-protein] synthase (iso-C7:0) | Isovaleryl-ACP (iso-C5:0ACP) + H+ + Malonyl-[acyl-carrier protein] → CO2 + acyl carrier protein + 3-Oxoisoheptanoyl-[acyl-carrier protein] | cytoplasm | - | SAP1_RS14805 or SAP1_RS12450 or SAP1_RS29905 or SAP1_RS18985 or SAP1_RS15360 or SAP1_RS12025 or SAP1_RS14805 or SAP1_RS14810 or SAP1_RS18960 or SAP1_RS12450 or SAP1_RS29905 or SAP1_RS18985 or SAP1_RS12445 or SAP1_RS15360 or SAP1_RS12025 or SAP1_RS00960 | -
3-oxoacyl-[acyl-carrier-protein] reductase (iso-C7:0) | H+ + 3-Oxoisoheptanoyl-[acyl-carrier protein] + NADPH ⇌ (R)-3-Hydroxyisoheptanoyl-[acyl-carrier protein] + NADP+ | cytoplasm | - | SAP1_RS18925 or SAP1_RS36100 or SAP1_RS10165 or SAP1_RS31685 or SAP1_RS33310 or SAP1_RS34140 or SAP1_RS18390 or SAP1_RS31985 or SAP1_RS34650 or SAP1_RS12505 or SAP1_RS18925 or SAP1_RS36100 or SAP1_RS32025 or SAP1_RS10165 or SAP1_RS13080 or SAP1_RS33310 or SAP1_RS34140 or SAP1_RS30350 or SAP1_RS12505 or SAP1_RS33175 or SAP1_RS37075 or SAP1_RS05195 or SAP1_RS10165 | -
3-hydroxyacyl-[acyl-carrier-protein] dehydratase (iso-C7:0) | (R)-3-Hydroxyisoheptanoyl-[acyl-carrier protein] → H2O + trans-isohep-2-enoyl-[acyl-carrier protein] | cytoplasm | - | - | -
enoyl-[acyl-carrier-protein] reductase (NADH) (iso-C7:0) | trans-isohep-2-enoyl-[acyl-carrier protein] + H+ + NADH → Isoheptanoyl-ACP (iso-C7:0ACP) + NAD+ | cytoplasm | - | SAP1_RS12040 or SAP1_RS33315 | -
3-oxoacyl-[acyl-carrier-protein] synthase (iso-C9:0) | H+ + Malonyl-[acyl-carrier protein] + Isoheptanoyl-ACP (iso-C7:0ACP) → CO2 + 3-Oxoisononanoyl-[acyl-carrier protein] + acyl carrier protein | cytoplasm | - | SAP1_RS14805 or SAP1_RS12450 or SAP1_RS29905 or SAP1_RS18985 or SAP1_RS15360 or SAP1_RS12025 or SAP1_RS14805 or SAP1_RS14810 or SAP1_RS18960 or SAP1_RS12450 or SAP1_RS29905 or SAP1_RS18985 or SAP1_RS12445 or SAP1_RS15360 or SAP1_RS12025 or SAP1_RS00960 | -
3-oxoacyl-[acyl-carrier-protein] reductase (iso-C9:0) | 3-Oxoisononanoyl-[acyl-carrier protein] + H+ + NADPH ⇌ (R)-3-Hydroxyisononanoyl-[acyl-carrier protein] + NADP+ | cytoplasm | - | SAP1_RS18925 or SAP1_RS36100 or SAP1_RS10165 or SAP1_RS31685 or SAP1_RS33310 or SAP1_RS34140 or SAP1_RS18390 or SAP1_RS31985 or SAP1_RS34650 or SAP1_RS12505 or SAP1_RS18925 or SAP1_RS36100 or SAP1_RS32025 or SAP1_RS10165 or SAP1_RS13080 or SAP1_RS33310 or SAP1_RS34140 or SAP1_RS30350 or SAP1_RS12505 or SAP1_RS33175 or SAP1_RS37075 or SAP1_RS05195 or SAP1_RS10165 | -
3-hydroxyacyl-[acyl-carrier-protein] dehydratase (iso-C9:0) | (R)-3-Hydroxyisononanoyl-[acyl-carrier protein] → H2O + trans-isonon-2-enoyl-[acyl-carrier protein] | cytoplasm | - | - | -
enoyl-[acyl-carrier-protein] reductase (NADH) (iso-C9:0) | H+ + NADH + trans-isonon-2-enoyl-[acyl-carrier protein] → NAD+ + Isononanoyl-ACP (iso-C9:0ACP) | cytoplasm | - | SAP1_RS12040 or SAP1_RS33315 | -
3-oxoacyl-[acyl-carrier-protein] synthase (iso-C11:0) | Isononanoyl-ACP (iso-C9:0ACP) + H+ + Malonyl-[acyl-carrier protein] → acyl carrier protein + CO2 + 3-Oxoisoundecanoyl-[acyl-carrier protein] | cytoplasm | - | SAP1_RS14805 or SAP1_RS12450 or SAP1_RS29905 or SAP1_RS18985 or SAP1_RS15360 or SAP1_RS12025 or SAP1_RS14805 or SAP1_RS14810 or SAP1_RS18960 or SAP1_RS12450 or SAP1_RS29905 or SAP1_RS18985 or SAP1_RS12445 or SAP1_RS15360 or SAP1_RS12025 or SAP1_RS00960 | -
3-oxoacyl-[acyl-carrier-protein] reductase (iso-C11:0) | H+ + 3-Oxoisoundecanoyl-[acyl-carrier protein] + NADPH ⇌ NADP+ + (R)-3-Hydroxyisoundecanoyl-[acyl-carrier protein] | cytoplasm | - | SAP1_RS18925 or SAP1_RS36100 or SAP1_RS10165 or SAP1_RS31685 or SAP1_RS33310 or SAP1_RS34140 or SAP1_RS18390 or SAP1_RS31985 or SAP1_RS34650 or SAP1_RS12505 or SAP1_RS18925 or SAP1_RS36100 or SAP1_RS32025 or SAP1_RS10165 or SAP1_RS13080 or SAP1_RS33310 or SAP1_RS34140 or SAP1_RS30350 or SAP1_RS12505 or SAP1_RS33175 or SAP1_RS37075 or SAP1_RS05195 or SAP1_RS10165 | -
3-hydroxyacyl-[acyl-carrier-protein] dehydratase (iso-C11:0) | (R)-3-Hydroxyisoundecanoyl-[acyl-carrier protein] → trans-isoundec-2-enoyl-[acyl-carrier protein] + H2O | cytoplasm | - | - | -
enoyl-[acyl-carrier-protein] reductase (NADH) (iso-C11:0) | trans-isoundec-2-enoyl-[acyl-carrier protein] + H+ + NADH → Isoundecanoyl-ACP (iso-C11:0ACP) + NAD+ | cytoplasm | - | SAP1_RS12040 or SAP1_RS33315 | -
3-oxoacyl-[acyl-carrier-protein] synthase (iso-C13:0) | H+ + Malonyl-[acyl-carrier protein] + Isoundecanoyl-ACP (iso-C11:0ACP) → acyl carrier protein + 3-Oxoisotridecanoyl-[acyl-carrier protein] + CO2 | cytoplasm | - | SAP1_RS14805 or SAP1_RS12450 or SAP1_RS29905 or SAP1_RS18985 or SAP1_RS15360 or SAP1_RS12025 or SAP1_RS14805 or SAP1_RS14810 or SAP1_RS18960 or SAP1_RS12450 or SAP1_RS29905 or SAP1_RS18985 or SAP1_RS12445 or SAP1_RS15360 or SAP1_RS12025 or SAP1_RS00960 | -
3-oxoacyl-[acyl-carrier-protein] reductase (iso-C13:0) | 3-Oxoisotridecanoyl-[acyl-carrier protein] + NADPH + H+ ⇌ NADP+ + (R)-3-Hydroxyisotridecanoyl-[acyl-carrier protein] | cytoplasm | - | SAP1_RS18925 or SAP1_RS36100 or SAP1_RS10165 or SAP1_RS31685 or SAP1_RS33310 or SAP1_RS34140 or SAP1_RS18390 or SAP1_RS31985 or SAP1_RS34650 or SAP1_RS12505 or SAP1_RS18925 or SAP1_RS36100 or SAP1_RS32025 or SAP1_RS10165 or SAP1_RS13080 or SAP1_RS33310 or SAP1_RS34140 or SAP1_RS30350 or SAP1_RS12505 or SAP1_RS33175 or SAP1_RS37075 or SAP1_RS05195 or SAP1_RS10165 | -
3-hydroxyacyl-[acyl-carrier-protein] dehydratase (iso-C13:0) | (R)-3-Hydroxyisotridecanoyl-[acyl-carrier protein] → H2O + trans-isotridec-2-enoyl-[acyl-carrier protein] | cytoplasm | - | - | -
enoyl-[acyl-carrier-protein] reductase (NADH) (iso-C13:0) | H+ + NADH + trans-isotridec-2-enoyl-[acyl-carrier protein] → Isotridecanoyl-ACP (iso-C13:0ACP) + NAD+ | cytoplasm | - | SAP1_RS12040 or SAP1_RS33315 | -
3-oxoacyl-[acyl-carrier-protein] synthase (iso-C15:0) | Isotridecanoyl-ACP (iso-C13:0ACP) + H+ + Malonyl-[acyl-carrier protein] → acyl carrier protein + CO2 + 3-Oxoisopentadecanoyl-[acyl-carrier protein] | cytoplasm | - | SAP1_RS14805 or SAP1_RS12450 or SAP1_RS29905 or SAP1_RS18985 or SAP1_RS15360 or SAP1_RS12025 or SAP1_RS14805 or SAP1_RS14810 or SAP1_RS18960 or SAP1_RS12450 or SAP1_RS29905 or SAP1_RS18985 or SAP1_RS12445 or SAP1_RS15360 or SAP1_RS12025 or SAP1_RS00960 | -
3-oxoacyl-[acyl-carrier-protein] reductase (iso-C15:0) | H+ + NADPH + 3-Oxoisopentadecanoyl-[acyl-carrier protein] ⇌ NADP+ + (R)-3-Hydroxyisopentadecanoyl-[acyl-carrier protein] | cytoplasm | - | SAP1_RS18925 or SAP1_RS36100 or SAP1_RS10165 or SAP1_RS31685 or SAP1_RS33310 or SAP1_RS34140 or SAP1_RS18390 or SAP1_RS31985 or SAP1_RS34650 or SAP1_RS12505 or SAP1_RS18925 or SAP1_RS36100 or SAP1_RS32025 or SAP1_RS10165 or SAP1_RS13080 or SAP1_RS33310 or SAP1_RS34140 or SAP1_RS30350 or SAP1_RS12505 or SAP1_RS33175 or SAP1_RS37075 or SAP1_RS05195 or SAP1_RS10165 | -
3-hydroxyacyl-[acyl-carrier-protein] dehydratase (iso-C15:0) | (R)-3-Hydroxyisopentadecanoyl-[acyl-carrier protein] → trans-isopentadec-2-enoyl-[acyl-carrier protein] + H2O | cytoplasm | - | - | -
enoyl-[acyl-carrier-protein] reductase (NADH) (iso-C15:0) | trans-isopentadec-2-enoyl-[acyl-carrier protein] + NADH + H+ → Isopentadecanoyl-ACP (iso-C15:0ACP) + NAD+ | cytoplasm | - | SAP1_RS12040 or SAP1_RS33315 | -
3-oxoacyl-[acyl-carrier-protein] synthase (iso-C17:0) | H+ + Malonyl-[acyl-carrier protein] + Isopentadecanoyl-ACP (iso-C15:0ACP) → 3-Oxoisoheptadecanoyl-[acyl-carrier protein] + acyl carrier protein + CO2 | cytoplasm | - | SAP1_RS14805 or SAP1_RS12450 or SAP1_RS29905 or SAP1_RS18985 or SAP1_RS15360 or SAP1_RS12025 or SAP1_RS14805 or SAP1_RS14810 or SAP1_RS18960 or SAP1_RS12450 or SAP1_RS29905 or SAP1_RS18985 or SAP1_RS12445 or SAP1_RS15360 or SAP1_RS12025 or SAP1_RS00960 | -
3-oxoacyl-[acyl-carrier-protein] reductase (iso-C17:0) | NADPH + 3-Oxoisoheptadecanoyl-[acyl-carrier protein] + H+ ⇌ NADP+ + (R)-3-Hydroxyisoheptadecanoyl-[acyl-carrier protein] | cytoplasm | - | SAP1_RS18925 or SAP1_RS36100 or SAP1_RS10165 or SAP1_RS31685 or SAP1_RS33310 or SAP1_RS34140 or SAP1_RS18390 or SAP1_RS31985 or SAP1_RS34650 or SAP1_RS12505 or SAP1_RS18925 or SAP1_RS36100 or SAP1_RS32025 or SAP1_RS10165 or SAP1_RS13080 or SAP1_RS33310 or SAP1_RS34140 or SAP1_RS30350 or SAP1_RS12505 or SAP1_RS33175 or SAP1_RS37075 or SAP1_RS05195 or SAP1_RS10165 | -
3-hydroxyacyl-[acyl-carrier-protein] dehydratase (iso-C17:0) | (R)-3-Hydroxyisoheptadecanoyl-[acyl-carrier protein] → H2O + trans-isoheptadec-2-enoyl-[acyl-carrier protein] | cytoplasm | - | - | -
enoyl-[acyl-carrier-protein] reductase (NADH) (iso-C17:0) | H+ + NADH + trans-isoheptadec-2-enoyl-[acyl-carrier protein] → Isoheptadecanoyl-ACP (iso-C17:0ACP) + NAD+ | cytoplasm | - | SAP1_RS12040 or SAP1_RS33315 | -
enoyl-[acyl-carrier-protein] reductase (NADPH) (iso-C17:0) | H+ + NADPH + trans-isoheptadec-2-enoyl-[acyl-carrier protein] → NADP+ + Isoheptadecanoyl-ACP (iso-C17:0ACP) | cytoplasm | - | SAP1_RS12040 or SAP1_RS33315 | -
enoyl-[acyl-carrier-protein] reductase (NADPH) (iso-C15:0) | NADPH + trans-isopentadec-2-enoyl-[acyl-carrier protein] + H+ → NADP+ + Isopentadecanoyl-ACP (iso-C15:0ACP) | cytoplasm | - | SAP1_RS12040 or SAP1_RS33315 | -
enoyl-[acyl-carrier-protein] reductase (NADPH) (iso-C13:0) | trans-isotridec-2-enoyl-[acyl-carrier protein] + NADPH + H+ → NADP+ + Isotridecanoyl-ACP (iso-C13:0ACP) | cytoplasm | - | SAP1_RS12040 or SAP1_RS33315 | -
enoyl-[acyl-carrier-protein] reductase (NADPH) (iso-C11:0) | H+ + trans-isoundec-2-enoyl-[acyl-carrier protein] + NADPH → Isoundecanoyl-ACP (iso-C11:0ACP) + NADP+ | cytoplasm | - | SAP1_RS12040 or SAP1_RS33315 | -
enoyl-[acyl-carrier-protein] reductase (NADPH) (iso-C9:0) | NADPH + trans-isonon-2-enoyl-[acyl-carrier protein] + H+ → NADP+ + Isononanoyl-ACP (iso-C9:0ACP) | cytoplasm | - | SAP1_RS12040 or SAP1_RS33315 | -
enoyl-[acyl-carrier-protein] reductase (NADPH) (iso-C7:0) | H+ + trans-isohep-2-enoyl-[acyl-carrier protein] + NADPH → NADP+ + Isoheptanoyl-ACP (iso-C7:0ACP) | cytoplasm | - | SAP1_RS12040 or SAP1_RS33315 | -
D-alanine-D-alanine ligase | ATP + 2 D-Alanine → Phosphate + H+ + D-Alanyl-D-alanine + ADP | cytoplasm | - | SAP1_RS13985 | -
UDP-N-acetylmuramoyl-L-alanyl-D-glutamyl-meso-2,6-diaminopimeloyl-D-alanyl-D-alanine synthetase | ATP + UDP-N-acetylmuramoyl-L-alanyl-D-gamma-glutamyl-meso-2,6-diaminopimelate + D-Alanyl-D-alanine → Phosphate + H+ + ADP + UDP-N-acetylmuramoyl-L-alanyl-D-glutamyl-meso-2,6-diaminopimeloyl-D-alanyl-D-alanine | cytoplasm | 6.3.2.10 | SAP1_RS31580 | -
phospho-N-acetylmuramoyl-pentapeptide-transferase (meso-2,6-diaminopimelate) | UDP-N-acetylmuramoyl-L-alanyl-D-glutamyl-meso-2,6-diaminopimeloyl-D-alanyl-D-alanine + Undecaprenyl phosphate → Undecaprenyl-diphospho-N-acetylmuramoyl-L-alanyl-D-glutamyl-meso-2,6-diaminopimeloyl-D-alanyl-D-alanine + UMP | cytoplasm | 2.7.8.13 | SAP1_RS31585 | -
UDP-N-acetylglucosamine-N-acetylmuramyl-(pentapeptide)pyrophosphoryl-undecaprenol N-acetylglucosamine transferase | UDP-N-acetyl-D-glucosamine + Undecaprenyl-diphospho-N-acetylmuramoyl-L-alanyl-D-glutamyl-meso-2,6-diaminopimeloyl-D-alanyl-D-alanine → H+ + UDP + Undecaprenyl-diphospho-N-acetylmuramoyl-(N-acetylglucosamine)-L-ala-D-glu-meso-2,6-diaminopimeloyl-D-ala-D-ala | cytoplasm | 2.4.1.227 | SAP1_RS31600 | -
D-alanine-D-lactate ligase | ATP + D-Alanine + D-Lactate → Phosphate + H+ + D-Alanyl-D-lactate + ADP | cytoplasm | - | SAP1_RS13985 | -
enoyl-[acyl-carrier-protein] reductase (NADH) (n-C17:0) | trans-heptadec-2-enoyl-[acyl-carrier protein] + H+ + NADH → NAD+ + Heptadecanoyl-ACP (n-C17:0ACP) | cytoplasm | - | SAP1_RS12040 or SAP1_RS33315 | -
enoyl-[acyl-carrier-protein] reductase (NADPH) (n-C17:0) | trans-heptadec-2-enoyl-[acyl-carrier protein] + H+ + NADPH → NADP+ + Heptadecanoyl-ACP (n-C17:0ACP) | cytoplasm | - | SAP1_RS12040 or SAP1_RS33315 | -
enoyl-[acyl-carrier-protein] reductase (NADH) (n-C18:0) | H+ + NADH + trans-octadec-2-enoyl-[acyl-carrier protein] → NAD+ + Octadecanoyl-ACP (n-C18:0ACP) | cytoplasm | 1.3.1.9 | SAP1_RS12040 or SAP1_RS33315 | -
enoyl-[acyl-carrier-protein] reductase (NADPH) (n-C18:0) | NADPH + H+ + trans-octadec-2-enoyl-[acyl-carrier protein] → Octadecanoyl-ACP (n-C18:0ACP) + NADP+ | cytoplasm | 1.3.1.10 | SAP1_RS12040 or SAP1_RS33315 | -
enoyl-[acyl-carrier-protein] reductase (NADH) (n-C18:1) | trans-3-cis-11-vacceoyl-[acyl-carrier protein] + NADH + H+ → cis-octadec-11-enoyl-[acyl-carrier protein] (n-C18:1) + NAD+ | cytoplasm | 1.3.1.9 | SAP1_RS12040 or SAP1_RS33315 | -
enoyl-[acyl-carrier-protein] reductase (NADPH) (n-C18:1) | H+ + NADPH + trans-3-cis-11-vacceoyl-[acyl-carrier protein] → NADP+ + cis-octadec-11-enoyl-[acyl-carrier protein] (n-C18:1) | cytoplasm | 1.3.1.10 | SAP1_RS12040 or SAP1_RS33315 | -
enoyl-[acyl-carrier-protein] reductase (NADH) (n-C4:0) | But-2-enoyl-[acyl-carrier protein] + H+ + NADH → Butyryl-ACP (n-C4:0ACP) + NAD+ | cytoplasm | 2.3.1.- | SAP1_RS12040 or SAP1_RS33315 | -
3-oxoacyl-[acyl-carrier-protein] synthase (n-C6:0) | Butyryl-ACP (n-C4:0ACP) + H+ + Malonyl-[acyl-carrier protein] → CO2 + 3-Oxohexanoyl-[acyl-carrier protein] + acyl carrier protein | cytoplasm | 2.3.1.86 | SAP1_RS14805 or SAP1_RS12450 or SAP1_RS29905 or SAP1_RS18985 or SAP1_RS15360 or SAP1_RS12025 or SAP1_RS14805 or SAP1_RS14810 or SAP1_RS18960 or SAP1_RS12450 or SAP1_RS29905 or SAP1_RS18985 or SAP1_RS12445 or SAP1_RS15360 or SAP1_RS12025 or SAP1_RS00960 | -
3-oxoacyl-[acyl-carrier-protein] reductase (n-C6:0) | H+ + 3-Oxohexanoyl-[acyl-carrier protein] + NADPH ⇌ NADP+ + (R)-3-Hydroxyhexanoyl-[acyl-carrier protein] | cytoplasm | 1.1.1.100, 2.3.1.-, 2.3.1.85 | SAP1_RS18925 or SAP1_RS36100 or SAP1_RS10165 or SAP1_RS31685 or SAP1_RS33310 or SAP1_RS34140 or SAP1_RS18390 or SAP1_RS31985 or SAP1_RS34650 or SAP1_RS12505 or SAP1_RS18925 or SAP1_RS36100 or SAP1_RS32025 or SAP1_RS10165 or SAP1_RS13080 or SAP1_RS33310 or SAP1_RS34140 or SAP1_RS30350 or SAP1_RS12505 or SAP1_RS33175 or SAP1_RS37075 or SAP1_RS05195 or SAP1_RS10165 | -
3-hydroxyacyl-[acyl-carrier-protein] dehydratase (n-C6:0) | (R)-3-Hydroxyhexanoyl-[acyl-carrier protein] → H2O + trans-Hex-2-enoyl-[acyl-carrier protein] | cytoplasm | 2.3.1.-, 2.3.1.85, 2.3.1.86 | - | -
enoyl-[acyl-carrier-protein] reductase (NADH) (n-C6:0) | H+ + NADH + trans-Hex-2-enoyl-[acyl-carrier protein] → NAD+ + Hexanoyl-ACP (n-C6:0ACP) | cytoplasm | 2.3.1.- | SAP1_RS12040 or SAP1_RS33315 | -
3-oxoacyl-[acyl-carrier-protein] synthase (n-C8:0) | H+ + Hexanoyl-ACP (n-C6:0ACP) + Malonyl-[acyl-carrier protein] → CO2 + 3-Oxooctanoyl-[acyl-carrier protein] + acyl carrier protein | cytoplasm | 2.3.1.86 | SAP1_RS14805 or SAP1_RS12450 or SAP1_RS29905 or SAP1_RS18985 or SAP1_RS15360 or SAP1_RS12025 or SAP1_RS14805 or SAP1_RS14810 or SAP1_RS18960 or SAP1_RS12450 or SAP1_RS29905 or SAP1_RS18985 or SAP1_RS12445 or SAP1_RS15360 or SAP1_RS12025 or SAP1_RS00960 | -
3-oxoacyl-[acyl-carrier-protein] reductase (n-C8:0) | H+ + 3-Oxooctanoyl-[acyl-carrier protein] + NADPH ⇌ (R)-3-Hydroxyoctanoyl-[acyl-carrier protein] + NADP+ | cytoplasm | 1.1.1.100, 2.3.1.-, 2.3.1.85 | SAP1_RS18925 or SAP1_RS36100 or SAP1_RS10165 or SAP1_RS31685 or SAP1_RS33310 or SAP1_RS34140 or SAP1_RS18390 or SAP1_RS31985 or SAP1_RS34650 or SAP1_RS12505 or SAP1_RS18925 or SAP1_RS36100 or SAP1_RS32025 or SAP1_RS10165 or SAP1_RS13080 or SAP1_RS33310 or SAP1_RS34140 or SAP1_RS30350 or SAP1_RS12505 or SAP1_RS33175 or SAP1_RS37075 or SAP1_RS05195 or SAP1_RS10165 | -
3-hydroxyacyl-[acyl-carrier-protein] dehydratase (n-C8:0) | (R)-3-Hydroxyoctanoyl-[acyl-carrier protein] → trans-Oct-2-enoyl-[acyl-carrier protein] + H2O | cytoplasm | 2.3.1.-, 2.3.1.85, 2.3.1.86 | - | -
enoyl-[acyl-carrier-protein] reductase (NADH) (n-C8:0) | trans-Oct-2-enoyl-[acyl-carrier protein] + H+ + NADH → NAD+ + Octanoyl-ACP (n-C8:0ACP) | cytoplasm | 2.3.1.- | SAP1_RS12040 or SAP1_RS33315 | -
3-oxoacyl-[acyl-carrier-protein] synthase (n-C10:0) | Octanoyl-ACP (n-C8:0ACP) + H+ + Malonyl-[acyl-carrier protein] → CO2 + 3-Oxodecanoyl-[acyl-carrier protein] + acyl carrier protein | cytoplasm | 2.3.1.86 | SAP1_RS14805 or SAP1_RS12450 or SAP1_RS29905 or SAP1_RS18985 or SAP1_RS15360 or SAP1_RS12025 or SAP1_RS14805 or SAP1_RS14810 or SAP1_RS18960 or SAP1_RS12450 or SAP1_RS29905 or SAP1_RS18985 or SAP1_RS12445 or SAP1_RS15360 or SAP1_RS12025 or SAP1_RS00960 | -
3-oxoacyl-[acyl-carrier-protein] reductase (n-C10:0) | H+ + NADPH + 3-Oxodecanoyl-[acyl-carrier protein] ⇌ (R)-3-Hydroxydecanoyl-[acyl-carrier protein] + NADP+ | cytoplasm | 1.1.1.100, 2.3.1.-, 2.3.1.85 | SAP1_RS18925 or SAP1_RS36100 or SAP1_RS10165 or SAP1_RS31685 or SAP1_RS33310 or SAP1_RS34140 or SAP1_RS18390 or SAP1_RS31985 or SAP1_RS34650 or SAP1_RS12505 or SAP1_RS18925 or SAP1_RS36100 or SAP1_RS32025 or SAP1_RS10165 or SAP1_RS13080 or SAP1_RS33310 or SAP1_RS34140 or SAP1_RS30350 or SAP1_RS12505 or SAP1_RS33175 or SAP1_RS37075 or SAP1_RS05195 or SAP1_RS10165 | -
3-hydroxyacyl-[acyl-carrier-protein] dehydratase (n-C10:0) | (R)-3-Hydroxydecanoyl-[acyl-carrier protein] → H2O + trans-Dec-2-enoyl-[acyl-carrier protein] | cytoplasm | 2.3.1.-, 2.3.1.85, 2.3.1.86 | - | -
enoyl-[acyl-carrier-protein] reductase (NADH) (n-C10:0) | trans-Dec-2-enoyl-[acyl-carrier protein] + H+ + NADH → Decanoyl-ACP (n-C10:0ACP) + NAD+ | cytoplasm | 2.3.1.- | SAP1_RS12040 or SAP1_RS33315 | -
3-oxoacyl-[acyl-carrier-protein] synthase (n-C12:0) | H+ + Decanoyl-ACP (n-C10:0ACP) + Malonyl-[acyl-carrier protein] → CO2 + 3-Oxododecanoyl-[acyl-carrier protein] + acyl carrier protein | cytoplasm | 2.3.1.86 | SAP1_RS14805 or SAP1_RS12450 or SAP1_RS29905 or SAP1_RS18985 or SAP1_RS15360 or SAP1_RS12025 or SAP1_RS14805 or SAP1_RS14810 or SAP1_RS18960 or SAP1_RS12450 or SAP1_RS29905 or SAP1_RS18985 or SAP1_RS12445 or SAP1_RS15360 or SAP1_RS12025 or SAP1_RS00960 | -
3-oxoacyl-[acyl-carrier-protein] reductase (n-C12:0) | H+ + NADPH + 3-Oxododecanoyl-[acyl-carrier protein] ⇌ NADP+ + (R)-3-Hydroxydodecanoyl-[acyl-carrier protein] | cytoplasm | 1.1.1.100, 2.3.1.-, 2.3.1.85 | SAP1_RS18925 or SAP1_RS36100 or SAP1_RS10165 or SAP1_RS31685 or SAP1_RS33310 or SAP1_RS34140 or SAP1_RS18390 or SAP1_RS31985 or SAP1_RS34650 or SAP1_RS12505 or SAP1_RS18925 or SAP1_RS36100 or SAP1_RS32025 or SAP1_RS10165 or SAP1_RS13080 or SAP1_RS33310 or SAP1_RS34140 or SAP1_RS30350 or SAP1_RS12505 or SAP1_RS33175 or SAP1_RS37075 or SAP1_RS05195 or SAP1_RS10165 | -
3-hydroxyacyl-[acyl-carrier-protein] dehydratase (n-C12:0) | (R)-3-Hydroxydodecanoyl-[acyl-carrier protein] → H2O + trans-Dodec-2-enoyl-[acyl-carrier protein] | cytoplasm | 2.3.1.-, 2.3.1.85, 2.3.1.86 | - | -
enoyl-[acyl-carrier-protein] reductase (NADH) (n-C12:0) | H+ + NADH + trans-Dodec-2-enoyl-[acyl-carrier protein] → Dodecanoyl-ACP (n-C12:0ACP) + NAD+ | cytoplasm | 2.3.1.- | SAP1_RS12040 or SAP1_RS33315 | -
3-oxoacyl-[acyl-carrier-protein] synthase (n-C14:0) | H+ + Dodecanoyl-ACP (n-C12:0ACP) + Malonyl-[acyl-carrier protein] → CO2 + 3-Oxotetradecanoyl-[acyl-carrier protein] + acyl carrier protein | cytoplasm | 2.3.1.86 | SAP1_RS14805 or SAP1_RS12450 or SAP1_RS29905 or SAP1_RS18985 or SAP1_RS15360 or SAP1_RS12025 or SAP1_RS14805 or SAP1_RS14810 or SAP1_RS18960 or SAP1_RS12450 or SAP1_RS29905 or SAP1_RS18985 or SAP1_RS12445 or SAP1_RS15360 or SAP1_RS12025 or SAP1_RS00960 | -
3-oxoacyl-[acyl-carrier-protein] reductase (n-C14:0) | H+ + 3-Oxotetradecanoyl-[acyl-carrier protein] + NADPH ⇌ (R)-3-Hydroxytetradecanoyl-[acyl-carrier protein] + NADP+ | cytoplasm | 1.1.1.100, 2.3.1.-, 2.3.1.85 | SAP1_RS18925 or SAP1_RS36100 or SAP1_RS10165 or SAP1_RS31685 or SAP1_RS33310 or SAP1_RS34140 or SAP1_RS18390 or SAP1_RS31985 or SAP1_RS34650 or SAP1_RS12505 or SAP1_RS18925 or SAP1_RS36100 or SAP1_RS32025 or SAP1_RS10165 or SAP1_RS13080 or SAP1_RS33310 or SAP1_RS34140 or SAP1_RS30350 or SAP1_RS12505 or SAP1_RS33175 or SAP1_RS37075 or SAP1_RS05195 or SAP1_RS10165 | -
3-hydroxyacyl-[acyl-carrier-protein] dehydratase (n-C14:0) | (R)-3-Hydroxytetradecanoyl-[acyl-carrier protein] → H2O + trans-Tetradec-2-enoyl-[acyl-carrier protein] | cytoplasm | 2.3.1.-, 2.3.1.85, 2.3.1.86 | - | -
enoyl-[acyl-carrier-protein] reductase (NADH) (n-C14:0) | H+ + NADH + trans-Tetradec-2-enoyl-[acyl-carrier protein] → Myristoyl-ACP (n-C14:0ACP) + NAD+ | cytoplasm | 2.3.1.- | SAP1_RS12040 or SAP1_RS33315 | -
3-oxoacyl-[acyl-carrier-protein] synthase (n-C16:0) | H+ + Myristoyl-ACP (n-C14:0ACP) + Malonyl-[acyl-carrier protein] → acyl carrier protein + 3-Oxohexadecanoyl-[acyl-carrier protein] + CO2 | cytoplasm | 2.3.1.86 | SAP1_RS14805 or SAP1_RS12450 or SAP1_RS29905 or SAP1_RS18985 or SAP1_RS15360 or SAP1_RS12025 or SAP1_RS14805 or SAP1_RS14810 or SAP1_RS18960 or SAP1_RS12450 or SAP1_RS29905 or SAP1_RS18985 or SAP1_RS12445 or SAP1_RS15360 or SAP1_RS12025 or SAP1_RS00960 | -
3-oxoacyl-[acyl-carrier-protein] reductase (n-C16:0) | H+ + NADPH + 3-Oxohexadecanoyl-[acyl-carrier protein] ⇌ NADP+ + R-3-hydroxypalmitoyl-[acyl-carrier protein] | cytoplasm | 1.1.1.100, 2.3.1.-, 2.3.1.85 | SAP1_RS18925 or SAP1_RS36100 or SAP1_RS10165 or SAP1_RS31685 or SAP1_RS33310 or SAP1_RS34140 or SAP1_RS18390 or SAP1_RS31985 or SAP1_RS34650 or SAP1_RS12505 or SAP1_RS18925 or SAP1_RS36100 or SAP1_RS32025 or SAP1_RS10165 or SAP1_RS13080 or SAP1_RS33310 or SAP1_RS34140 or SAP1_RS30350 or SAP1_RS12505 or SAP1_RS33175 or SAP1_RS37075 or SAP1_RS05195 or SAP1_RS10165 | -
3-hydroxyacyl-[acyl-carrier-protein] dehydratase (n-C16:0) | R-3-hydroxypalmitoyl-[acyl-carrier protein] → H2O + trans-Hexadec-2-enoyl-[acyl-carrier protein] | cytoplasm | 2.3.1.-, 2.3.1.85, 2.3.1.86 | - | -
enoyl-[acyl-carrier-protein] reductase (NADH) (n-C16:0) | NADH + trans-Hexadec-2-enoyl-[acyl-carrier protein] + H+ → NAD+ + Palmitoyl-ACP (n-C16:0ACP) | cytoplasm | 1.3.1.9 | SAP1_RS12040 or SAP1_RS33315 | -
3-oxoacyl-[acyl-carrier-protein] synthase (n-C18:0) | Palmitoyl-ACP (n-C16:0ACP) + H+ + Malonyl-[acyl-carrier protein] → 3-Oxooctadecanoyl-[acyl-carrier protein] + acyl carrier protein + CO2 | cytoplasm | 2.3.1.41 | SAP1_RS14805 or SAP1_RS12450 or SAP1_RS29905 or SAP1_RS18985 or SAP1_RS15360 or SAP1_RS12025 or SAP1_RS14805 or SAP1_RS14810 or SAP1_RS18960 or SAP1_RS12450 or SAP1_RS29905 or SAP1_RS18985 or SAP1_RS12445 or SAP1_RS15360 or SAP1_RS12025 or SAP1_RS00960 | -

Subsystem: Cell Envelope Biosynthesis